# Metabolic pathways - Adhaeribacter swui (part 3 of 7)
KEGG pathway aswu01100
Organism: Adhaeribacter swui (Prokaryotes > Bacteria > Bacteroidota > Adhaeribacter)
Projected from a reference pathway through KEGG orthologs, so not all of it need apply to this organism.

Cysteine biosynthesis, homocysteine + serine => cysteine (module M00338, complete in this genome)
(1) L-Serine + L-Homocysteine <=> L-Cystathionine. L-Serine + L-Homocysteine <=> L-Cystathionine + H2O (R01290, EC 4.2.1.22). Catalysed by cystathionine beta-synthase: HUW51_23780.
(2) L-Cystathionine <=> L-Cysteine. L-Cystathionine + H2O <=> L-Cysteine + Ammonia + 2-Oxobutanoate (R01001, EC 4.4.1.1). Catalysed by cystathionine gamma-lyase: HUW51_10310.

Phosphate acetyltransferase-acetate kinase pathway, acetyl-CoA => acetate (module M00579, complete in this genome)
(1) Acetyl-CoA <=> Acetyl phosphate. Acetyl-CoA + Orthophosphate <=> CoA + Acetyl phosphate (R00230, EC 2.3.1.8). Catalysed by phosphate acetyltransferase: pta (HUW51_11000).
(2) Acetyl phosphate <=> Acetate. ATP + Acetate <=> ADP + Acetyl phosphate (R00315, EC 2.7.2.1). Catalysed by acetate kinase: HUW51_11005.

UDP-GlcA/GalA biosynthesis, UDP-Glc => UDP-GlcA => UDP-GalA (module M00999, complete in this genome)
(1) UDP-glucose <=> UDP-glucuronate. UDP-glucose + H2O + 2 NAD+ <=> UDP-glucuronate + 2 NADH + 2 H+ (R00286, EC 1.1.1.22). Catalysed by UDPglucose 6-dehydrogenase: HUW51_14130.
(2) UDP-glucuronate <=> UDP-D-galacturonate (R01385, EC 5.1.3.6). Catalysed by UDP-glucuronate 4-epimerase: HUW51_20440.

Tetrahydrofolate biosynthesis, GTP => THF (module M00126, partly present)
(1) GTP <=> Formamidopyrimidine nucleoside triphosphate. GTP + H2O <=> Formamidopyrimidine nucleoside triphosphate (R00428, EC 3.5.4.16). Catalysed by GTP cyclohydrolase IA: folE (HUW51_01415).
(2) Formamidopyrimidine nucleoside triphosphate <=> 2,5-Diaminopyrimidine nucleoside triphosphate. Formamidopyrimidine nucleoside triphosphate + H2O <=> 2,5-Diaminopyrimidine nucleoside triphosphate + Formate (R05046, EC 3.5.4.16). Catalysed by GTP cyclohydrolase IA: folE.
(3) 2,5-Diaminopyrimidine nucleoside triphosphate <=> 2,5-Diamino-6-(5'-triphosphoryl-3',4'-trihydroxy-2'-oxopentyl)-amino-4-oxopyrimidine (R05048, EC 3.5.4.16). Catalysed by GTP cyclohydrolase IA: folE.
(4) 2,5-Diamino-6-(5'-triphosphoryl-3',4'-trihydroxy-2'-oxopentyl)-amino-4-oxopyrimidine <=> 7,8-Dihydroneopterin 3'-triphosphate. 7,8-Dihydroneopterin 3'-triphosphate + H2O <=> 2,5-Diamino-6-(5'-triphosphoryl-3',4'-trihydroxy-2'-oxopentyl)-amino-4-oxopyrimidine (R04639, EC 3.5.4.16). Catalysed by GTP cyclohydrolase IA: folE.
(5) 7,8-Dihydroneopterin 3'-triphosphate <=> Dihydroneopterin phosphate. Reaction R04638. No gene is listed for this step.
(6) Dihydroneopterin phosphate <=> 7,8-Dihydroneopterin. Reaction R04621. No gene is listed for this step.
(7) 7,8-Dihydroneopterin <=> 6-(Hydroxymethyl)-7,8-dihydropterin. 7,8-Dihydroneopterin <=> Glycolaldehyde + 6-(Hydroxymethyl)-7,8-dihydropterin (R03504, EC 4.1.2.25). Catalysed by 7,8-dihydroneopterin aldolase/epimerase/oxygenase: folB (HUW51_03905).
(8) 6-(Hydroxymethyl)-7,8-dihydropterin <=> 6-Hydroxymethyl-7,8-dihydropterin diphosphate. ATP + 6-(Hydroxymethyl)-7,8-dihydropterin <=> AMP + 6-Hydroxymethyl-7,8-dihydropterin diphosphate (R03503, EC 2.7.6.3). Catalysed by 2-amino-4-hydroxy-6-hydroxymethyldihydropteridine diphosphokinase: folK (HUW51_01320).
(9) From the product of step 7: 6-(Hydroxymethyl)-7,8-dihydropterin <=> Dihydropteroate. 6-(Hydroxymethyl)-7,8-dihydropterin + 4-Aminobenzoate <=> Dihydropteroate + H2O (R03066, EC 2.5.1.15). Catalysed by dihydropteroate synthase: folP (HUW51_04865).
(10) From the product of step 8: 6-Hydroxymethyl-7,8-dihydropterin diphosphate <=> Dihydropteroate. 6-Hydroxymethyl-7,8-dihydropterin diphosphate + 4-Aminobenzoate <=> Diphosphate + Dihydropteroate (R03067, EC 2.5.1.15). Catalysed by dihydropteroate synthase: folP.
(11) Dihydropteroate <=> Dihydrofolate. ATP + Dihydropteroate + L-Glutamate <=> ADP + Orthophosphate + Dihydrofolate (R02237, EC 6.3.2.12, 6.3.2.17). Catalysed by dihydrofolate synthase / folylpolyglutamate synthase: HUW51_20950.
(12) Dihydrofolate <=> Tetrahydrofolate. Tetrahydrofolate + NAD+ <=> Dihydrofolate + NADH + H+ (R00936, EC 1.5.1.3). Catalysed by dihydrofolate reductase: HUW51_19865. Alternatively: Tetrahydrofolate + NADP+ <=> Dihydrofolate + NADPH + H+ (R00939, EC 1.5.1.3). Catalysed by dihydrofolate reductase: HUW51_19865.

KDO2-lipid A biosynthesis, Raetz pathway, LpxL-LpxM type (module M00060, partly present)
(1) UDP-N-acetyl-alpha-D-glucosamine <=> UDP-3-O-(3-hydroxytetradecanoyl)-N-acetylglucosamine. (3R)-3-Hydroxytetradecanoyl-[acyl-carrier protein] + UDP-N-acetyl-alpha-D-glucosamine <=> Acyl-carrier protein + UDP-3-O-(3-hydroxytetradecanoyl)-N-acetylglucosamine (R04567, EC 2.3.1.129). Catalysed by UDP-N-acetylglucosamine acyltransferase: lpxA (HUW51_04750).
(2) UDP-3-O-(3-hydroxytetradecanoyl)-N-acetylglucosamine <=> UDP-3-O-(3-hydroxytetradecanoyl)-D-glucosamine. UDP-3-O-(3-hydroxytetradecanoyl)-N-acetylglucosamine + H2O <=> UDP-3-O-(3-hydroxytetradecanoyl)-D-glucosamine + Acetate (R04587, EC 3.5.1.108). Catalysed by UDP-3-O-[3-hydroxymyristoyl] N-acetylglucosamine deacetylase / 3-hydroxyacyl-[acyl-carrier-protein] dehydratase: HUW51_04745.
(3) UDP-3-O-(3-hydroxytetradecanoyl)-D-glucosamine <=> UDP-2,3-bis(3-hydroxytetradecanoyl)glucosamine. UDP-3-O-(3-hydroxytetradecanoyl)-D-glucosamine + (3R)-3-Hydroxytetradecanoyl-[acyl-carrier protein] <=> UDP-2,3-bis(3-hydroxytetradecanoyl)glucosamine + Acyl-carrier protein (R04550, EC 2.3.1.191). Catalysed by UDP-3-O-[3-hydroxymyristoyl] glucosamine N-acyltransferase: lpxD (HUW51_04740).
(4) UDP-2,3-bis(3-hydroxytetradecanoyl)glucosamine <=> Lipid X. UDP-2,3-bis(3-hydroxytetradecanoyl)glucosamine + H2O <=> UMP + Lipid X (R04549, EC 3.6.1.54). Catalysed by UDP-2,3-diacylglucosamine hydrolase: HUW51_05980.
(5) UDP-2,3-bis(3-hydroxytetradecanoyl)glucosamine + Lipid X <=> Lipid A disaccharide. UDP-2,3-bis(3-hydroxytetradecanoyl)glucosamine + Lipid X <=> UDP + Lipid A disaccharide (R04606, EC 2.4.1.182). Catalysed by lipid-A-disaccharide synthase: lpxB (HUW51_01625).
(6) Lipid A disaccharide <=> 2,3,2'3'-Tetrakis(3-hydroxytetradecanoyl)-D-glucosaminyl-1,6-beta-D-glucosamine 1,4'-bisphosphate. ATP + Lipid A disaccharide <=> ADP + 2,3,2'3'-Tetrakis(3-hydroxytetradecanoyl)-D-glucosaminyl-1,6-beta-D-glucosamine 1,4'-bisphosphate (R04657, EC 2.7.1.130). Catalysed by tetraacyldisaccharide 4'-kinase: lpxK (HUW51_21885).
(7) 2,3,2'3'-Tetrakis(3-hydroxytetradecanoyl)-D-glucosaminyl-1,6-beta-D-glucosamine 1,4'-bisphosphate <=> 3-Deoxy-D-manno-octulosonyl-lipid IV(A). 2,3,2'3'-Tetrakis(3-hydroxytetradecanoyl)-D-glucosaminyl-1,6-beta-D-glucosamine 1,4'-bisphosphate + CMP-3-deoxy-D-manno-octulosonate <=> 3-Deoxy-D-manno-octulosonyl-lipid IV(A) + CMP (R04658, EC 2.4.99.12). Catalysed by 3-deoxy-D-manno-octulosonic-acid transferase: HUW51_20090.
(8) 3-Deoxy-D-manno-octulosonyl-lipid IV(A) <=> KDO2-lipid IVA. 3-Deoxy-D-manno-octulosonyl-lipid IV(A) + CMP-3-deoxy-D-manno-octulosonate <=> KDO2-lipid IVA + CMP (R05074, EC 2.4.99.13). Catalysed by 3-deoxy-D-manno-octulosonic-acid transferase: HUW51_20090.
(9) KDO2-lipid IVA <=> Lauroyl-KDO2-lipid IV(A). Dodecanoyl-[acyl-carrier protein] + KDO2-lipid IVA <=> Lauroyl-KDO2-lipid IV(A) + Acyl-carrier protein (R05146, EC 2.3.1.241). Catalysed by Kdo2-lipid IVA lauroyltransferase/acyltransferase: HUW51_15615.
(10) Lauroyl-KDO2-lipid IV(A) <=> KDO2-lipid A. Reaction R05075. No gene is listed for this step.

Lysine biosynthesis, succinyl-DAP pathway, aspartate => lysine (module M00016, partly present)
(1) L-Aspartate <=> 4-Phospho-L-aspartate. Reaction R00480 (HUW51_08325, HUW51_20095, HUW51_23970, thrA), as in step 1 of module M00527.
(2) 4-Phospho-L-aspartate <=> L-Aspartate 4-semialdehyde. Reaction R02291 (HUW51_02735), as in step 2 of module M00527.
(3) L-Aspartate 4-semialdehyde <=> (2S,4S)-4-Hydroxy-2,3,4,5-tetrahydrodipicolinate. Reaction R10147 (HUW51_09865), as in step 3 of module M00527.
(4) (2S,4S)-4-Hydroxy-2,3,4,5-tetrahydrodipicolinate <=> 2,3,4,5-Tetrahydrodipicolinate. Reaction R04198 (dapB), as in step 4 of module M00527. Alternatively: Reaction R04199 (dapB), as in step 4 of module M00527.
(5) 2,3,4,5-Tetrahydrodipicolinate <=> N-Succinyl-2-L-amino-6-oxoheptanedioate. Succinyl-CoA + 2,3,4,5-Tetrahydrodipicolinate + H2O <=> CoA + N-Succinyl-2-L-amino-6-oxoheptanedioate (R04365, EC 2.3.1.117). Catalysed by 2,3,4,5-tetrahydropyridine-2,6-dicarboxylate N-succinyltransferase: HUW51_19760.
(6) N-Succinyl-2-L-amino-6-oxoheptanedioate <=> N-Succinyl-LL-2,6-diaminoheptanedioate. N-Succinyl-LL-2,6-diaminoheptanedioate + 2-Oxoglutarate <=> N-Succinyl-2-L-amino-6-oxoheptanedioate + L-Glutamate (R04475, EC 2.6.1.17). Catalysed by acetylornithine/N-succinyldiaminopimelate aminotransferase: HUW51_20360.
(7) N-Succinyl-LL-2,6-diaminoheptanedioate <=> LL-2,6-Diaminoheptanedioate. Reaction R02734. No gene is listed for this step.
(8) LL-2,6-Diaminoheptanedioate <=> meso-2,6-Diaminoheptanedioate. Reaction R02735 (HUW51_03140), as in step 6 of module M00527.
(9) meso-2,6-Diaminoheptanedioate <=> L-Lysine. Reaction R00451 (lysA), as in step 7 of module M00527.

Riboflavin biosynthesis, plants and bacteria, GTP => riboflavin/FMN/FAD (module M00125, partly present)
(1) GTP <=> 2,5-Diamino-6-(5-phospho-D-ribosylamino)pyrimidin-4(3H)-one. GTP + 4 H2O <=> Formate + 2,5-Diamino-6-(5-phospho-D-ribosylamino)pyrimidin-4(3H)-one + 2 Orthophosphate (R00425, EC 3.5.4.25). Catalysed by 3,4-dihydroxy 2-butanone 4-phosphate synthase / GTP cyclohydrolase II: HUW51_23335.
(2) 2,5-Diamino-6-(5-phospho-D-ribosylamino)pyrimidin-4(3H)-one <=> 5-Amino-6-(5'-phosphoribosylamino)uracil. 2,5-Diamino-6-(5-phospho-D-ribosylamino)pyrimidin-4(3H)-one + H2O <=> 5-Amino-6-(5'-phosphoribosylamino)uracil + Ammonia (R03459, EC 3.5.4.26). Catalysed by diaminohydroxyphosphoribosylaminopyrimidine deaminase / 5-amino-6-(5-phosphoribosylamino)uracil reductase: ribD (HUW51_22770).
(3) 5-Amino-6-(5'-phosphoribosylamino)uracil <=> 5-Amino-6-(5'-phospho-D-ribitylamino)uracil. 5-Amino-6-(5'-phospho-D-ribitylamino)uracil + NADP+ <=> 5-Amino-6-(5'-phosphoribosylamino)uracil + NADPH + H+ (R03458, EC 1.1.1.193). Catalysed by diaminohydroxyphosphoribosylaminopyrimidine deaminase / 5-amino-6-(5-phosphoribosylamino)uracil reductase: ribD.
(4) 5-Amino-6-(5'-phospho-D-ribitylamino)uracil <=> 5-Amino-6-(1-D-ribitylamino)uracil. Reaction R07280. No gene is listed for this step.
(5) New starting compound: D-Ribulose 5-phosphate <=> L-3,4-Dihydroxybutan-2-one 4-phosphate. D-Ribulose 5-phosphate <=> L-3,4-Dihydroxybutan-2-one 4-phosphate + Formate (R07281, EC 4.1.99.12). Catalysed by 3,4-dihydroxy 2-butanone 4-phosphate synthase / GTP cyclohydrolase II: HUW51_23335.
(6) 5-Amino-6-(1-D-ribitylamino)uracil + L-3,4-Dihydroxybutan-2-one 4-phosphate <=> 6,7-Dimethyl-8-(D-ribityl)lumazine. 5-Amino-6-(1-D-ribitylamino)uracil + L-3,4-Dihydroxybutan-2-one 4-phosphate <=> 6,7-Dimethyl-8-(D-ribityl)lumazine + 2 H2O + Orthophosphate (R04457, EC 2.5.1.78). Catalysed by 6,7-dimethyl-8-ribityllumazine synthase: HUW51_07355.
(7) 6,7-Dimethyl-8-(D-ribityl)lumazine <=> Riboflavin. 2 6,7-Dimethyl-8-(D-ribityl)lumazine <=> Riboflavin + 5-Amino-6-(1-D-ribitylamino)uracil (R00066, EC 2.5.1.9). Catalysed by riboflavin synthase: HUW51_21625.
(8) Riboflavin <=> FMN. ATP + Riboflavin <=> ADP + FMN (R00549, EC 2.7.1.26). Catalysed by riboflavin kinase / FMN adenylyltransferase: HUW51_20630.
(9) FMN <=> FAD. ATP + FMN <=> Diphosphate + FAD (R00161, EC 2.7.7.2). Catalysed by riboflavin kinase / FMN adenylyltransferase: HUW51_20630.

Menaquinone biosynthesis, chorismate (+ polyprenyl-PP) => menaquinol (module M00116, partly present)
(1) Chorismate <=> Isochorismate (R01717, EC 5.4.4.2). Catalysed by isochorismate synthase: HUW51_18000.
(2) Isochorismate <=> 2-Succinyl-5-enolpyruvyl-6-hydroxy-3-cyclohexene-1-carboxylate. Isochorismate + 2-Oxoglutarate <=> 2-Succinyl-5-enolpyruvyl-6-hydroxy-3-cyclohexene-1-carboxylate + CO2 (R08165, EC 2.2.1.9). Catalysed by 2-succinyl-5-enolpyruvyl-6-hydroxy-3-cyclohexene-1-carboxylate synthase: menD (HUW51_17995).
(3) 2-Succinyl-5-enolpyruvyl-6-hydroxy-3-cyclohexene-1-carboxylate <=> (1R,6R)-6-Hydroxy-2-succinylcyclohexa-2,4-diene-1-carboxylate. Reaction R08166. No gene is listed for this step.
(4) (1R,6R)-6-Hydroxy-2-succinylcyclohexa-2,4-diene-1-carboxylate <=> 2-Succinylbenzoate. 2-Succinylbenzoate + H2O <=> (1R,6R)-6-Hydroxy-2-succinylcyclohexa-2,4-diene-1-carboxylate (R04031, EC 4.2.1.113). Catalysed by o-succinylbenzoate synthase: HUW51_18220.
(5) 2-Succinylbenzoate <=> 2-Succinylbenzoyl-CoA. ATP + 2-Succinylbenzoate + CoA <=> AMP + Diphosphate + 2-Succinylbenzoyl-CoA (R04030, EC 6.2.1.26). Catalysed by o-succinylbenzoate---CoA ligase: HUW51_17975.
(6) 2-Succinylbenzoyl-CoA <=> 1,4-Dihydroxy-2-naphthoyl-CoA. 2-Succinylbenzoyl-CoA <=> 1,4-Dihydroxy-2-naphthoyl-CoA + H2O (R07263, EC 4.1.3.36). Catalysed by naphthoate synthase: menB (HUW51_17980).
(7) 1,4-Dihydroxy-2-naphthoyl-CoA <=> 1,4-Dihydroxy-2-naphthoate. 1,4-Dihydroxy-2-naphthoyl-CoA + H2O <=> 1,4-Dihydroxy-2-naphthoate + CoA (R07262, EC 3.1.2.28). Catalysed by 1,4-dihydroxy-2-naphthoyl-CoA hydrolase: HUW51_18005.
(8) 1,4-Dihydroxy-2-naphthoate + all-trans-Polyprenyl diphosphate <=> Demethylmenaquinol. all-trans-Polyprenyl diphosphate + 1,4-Dihydroxy-2-naphthoate <=> Demethylmenaquinol + Diphosphate + CO2 (R10757, EC 2.5.1.74). Catalysed by 1,4-dihydroxy-2-naphthoate polyprenyltransferase: HUW51_18535.
(9) Demethylmenaquinol <=> Menaquinol. Demethylmenaquinol + S-Adenosyl-L-methionine <=> Menaquinol + S-Adenosyl-L-homocysteine (R09736, EC 2.1.1.163). Catalysed by demethylmenaquinone methyltransferase / 2-methoxy-6-polyprenyl-1,4-benzoquinol methylase: ubiE (HUW51_20120).

Methionine biosynthesis, aspartate => homoserine => methionine (module M00017, partly present)
(1) L-Aspartate <=> 4-Phospho-L-aspartate. Reaction R00480 (HUW51_08325, HUW51_20095, HUW51_23970, thrA), as in step 1 of module M00527.
(2) 4-Phospho-L-aspartate <=> L-Aspartate 4-semialdehyde. Reaction R02291 (HUW51_02735), as in step 2 of module M00527.
(3) L-Aspartate 4-semialdehyde <=> L-Homoserine. Reaction R01773 (HUW51_09500, thrA), as in step 3 of module M00018. Alternatively: Reaction R01775 (HUW51_09500, thrA), as in step 3 of module M00018.
(4) L-Homoserine <=> O-Succinyl-L-homoserine. Succinyl-CoA + L-Homoserine <=> CoA + O-Succinyl-L-homoserine (R01777, EC 2.3.1.46). Catalysed by homoserine O-acetyltransferase/O-succinyltransferase: metX (HUW51_09505).
(5) O-Succinyl-L-homoserine <=> L-Cystathionine. Reaction R03260. No gene is listed for this step.
(6) From the product of step 3: L-Homoserine <=> O-Phospho-L-homoserine. Reaction R01771 (HUW51_07105), as in step 4 of module M00018.
(7) O-Phospho-L-homoserine <=> L-Cystathionine. Reaction R13363. No gene is listed for this step.
(8) L-Cystathionine <=> L-Homocysteine. Reaction R01286. No gene is listed for this step.
(9) L-Homocysteine <=> L-Methionine. 5-Methyltetrahydrofolate + L-Homocysteine <=> Tetrahydrofolate + L-Methionine (R00946, EC 2.1.1.13). Catalysed by 5-methyltetrahydrofolate--homocysteine methyltransferase: metH (HUW51_09680). Alternatively: 5-Methyltetrahydropteroyltri-L-glutamate + L-Homocysteine <=> Tetrahydropteroyltri-L-glutamate + L-Methionine (R04405, EC 2.1.1.14). Catalysed by 5-methyltetrahydropteroyltriglutamate--homocysteine methyltransferase: metE (HUW51_02525).

C5 isoprenoid biosynthesis, non-mevalonate pathway (module M00096, partly present)
(1) D-Glyceraldehyde 3-phosphate + Pyruvate <=> 1-Deoxy-D-xylulose 5-phosphate. Pyruvate + D-Glyceraldehyde 3-phosphate <=> 1-Deoxy-D-xylulose 5-phosphate + CO2 (R05636, EC 2.2.1.7). Catalysed by 1-deoxy-D-xylulose-5-phosphate synthase: HUW51_02750.
(2) 1-Deoxy-D-xylulose 5-phosphate <=> 2-C-Methyl-D-erythritol 4-phosphate. 2-C-Methyl-D-erythritol 4-phosphate + NADP+ <=> 1-Deoxy-D-xylulose 5-phosphate + NADPH + H+ (R05688, EC 1.1.1.267). Catalysed by 1-deoxy-D-xylulose-5-phosphate reductoisomerase: HUW51_03765.
(3) 2-C-Methyl-D-erythritol 4-phosphate <=> 4-(Cytidine 5'-diphospho)-2-C-methyl-D-erythritol. 2-C-Methyl-D-erythritol 4-phosphate + CTP <=> 4-(Cytidine 5'-diphospho)-2-C-methyl-D-erythritol + Diphosphate (R05633, EC 2.7.7.60). Catalysed by 2-C-methyl-D-erythritol 4-phosphate cytidylyltransferase: HUW51_02415.
(4) 4-(Cytidine 5'-diphospho)-2-C-methyl-D-erythritol <=> 2-Phospho-4-(cytidine 5'-diphospho)-2-C-methyl-D-erythritol. 4-(Cytidine 5'-diphospho)-2-C-methyl-D-erythritol + ATP <=> 2-Phospho-4-(cytidine 5'-diphospho)-2-C-methyl-D-erythritol + ADP (R05634, EC 2.7.1.148). Catalysed by 4-diphosphocytidyl-2-C-methyl-D-erythritol kinase: HUW51_12185.
(5) 2-Phospho-4-(cytidine 5'-diphospho)-2-C-methyl-D-erythritol <=> 2-C-Methyl-D-erythritol 2,4-cyclodiphosphate. 2-Phospho-4-(cytidine 5'-diphospho)-2-C-methyl-D-erythritol <=> 2-C-Methyl-D-erythritol 2,4-cyclodiphosphate + CMP (R05637, EC 4.6.1.12). Catalysed by 2-C-methyl-D-erythritol 2,4-cyclodiphosphate synthase: HUW51_11070.
(6) 2-C-Methyl-D-erythritol 2,4-cyclodiphosphate <=> 1-Hydroxy-2-methyl-2-butenyl 4-diphosphate. 2-C-Methyl-D-erythritol 2,4-cyclodiphosphate + 2 Reduced ferredoxin <=> 1-Hydroxy-2-methyl-2-butenyl 4-diphosphate + H2O + 2 Oxidized ferredoxin (R08689, EC 1.17.7.1). Catalysed by (E)-4-hydroxy-3-methylbut-2-enyl-diphosphate synthase: ispG (HUW51_21815). Alternatively: 1-Hydroxy-2-methyl-2-butenyl 4-diphosphate + H2O + Oxidized flavodoxin <=> 2-C-Methyl-D-erythritol 2,4-cyclodiphosphate + Reduced flavodoxin (R10859, EC 1.17.7.3). Catalysed by (E)-4-hydroxy-3-methylbut-2-enyl-diphosphate synthase: ispG.
(7) 1-Hydroxy-2-methyl-2-butenyl 4-diphosphate <=> Isopentenyl diphosphate. 1-Hydroxy-2-methyl-2-butenyl 4-diphosphate + 2 Reduced ferredoxin + 2 H+ <=> Isopentenyl diphosphate + 2 Oxidized ferredoxin + H2O (R05884, EC 1.17.7.4). Catalysed by 4-hydroxy-3-methylbut-2-en-1-yl diphosphate reductase: HUW51_14440, HUW51_16680.
(8) Isopentenyl diphosphate <=> Dimethylallyl diphosphate. Reaction R01123. No gene is listed for this step.

Leucine degradation, leucine => acetoacetate + acetyl-CoA (module M00036, partly present)
(1) L-Leucine <=> 4-Methyl-2-oxopentanoate. L-Leucine + 2-Oxoglutarate <=> 4-Methyl-2-oxopentanoate + L-Glutamate (R01090, EC 2.6.1.42). Catalysed by branched-chain amino acid aminotransferase: HUW51_07670, HUW51_13505, HUW51_20270.
(2) 4-Methyl-2-oxopentanoate + Enzyme N6-(lipoyl)lysine => [Dihydrolipoyllysine-residue (2-methylpropanoyl)transferase] S-(3-methylbutanoyl)dihydrolipoyllysine. 4-Methyl-2-oxopentanoate + Thiamin diphosphate <=> 3-Methyl-1-hydroxybutyl-ThPP + CO2 (R07601, EC 1.2.4.4). Catalysed by 2-oxoisovalerate dehydrogenase E1 component: HUW51_02955. Then: 3-Methyl-1-hydroxybutyl-ThPP + Enzyme N6-(lipoyl)lysine <=> [Dihydrolipoyllysine-residue (2-methylpropanoyl)transferase] S-(3-methylbutanoyl)dihydrolipoyllysine + Thiamin diphosphate (R07602, EC 1.2.4.4). Catalysed by 2-oxoisovalerate dehydrogenase E1 component: HUW51_02955.
(3) [Dihydrolipoyllysine-residue (2-methylpropanoyl)transferase] S-(3-methylbutanoyl)dihydrolipoyllysine <=> 3-Methylbutanoyl-CoA + Enzyme N6-(dihydrolipoyl)lysine. Reaction R04097. No gene is listed for this step.
(4) Enzyme N6-(dihydrolipoyl)lysine <=> Enzyme N6-(lipoyl)lysine. Reaction R07618 (lpdA), as in step 6 of module M00009.
(5) From the product of step 3: 3-Methylbutanoyl-CoA <=> 3-Methylcrotonyl-CoA. Reaction R04095. No gene is listed for this step.
(6) 3-Methylcrotonyl-CoA <=> 3-Methylglutaconyl-CoA. ATP + 3-Methylcrotonyl-CoA + HCO3- <=> ADP + Orthophosphate + 3-Methylglutaconyl-CoA (R04138, EC 6.4.1.4). Catalysed by 3-methylcrotonyl-CoA carboxylase beta subunit: HUW51_23570.
(7) 3-Methylglutaconyl-CoA <=> (S)-3-Hydroxy-3-methylglutaryl-CoA. (S)-3-Hydroxy-3-methylglutaryl-CoA <=> 3-Methylglutaconyl-CoA + H2O (R02085, EC 4.2.1.18). Catalysed by methylglutaconyl-CoA hydratase: HUW51_16640.
(8) (S)-3-Hydroxy-3-methylglutaryl-CoA <=> Acetoacetate. (S)-3-Hydroxy-3-methylglutaryl-CoA <=> Acetyl-CoA + Acetoacetate (R01360, EC 4.1.3.4). Catalysed by hydroxymethylglutaryl-CoA lyase: HUW51_09855.

Arginine biosynthesis, glutamate => acetylcitrulline => arginine (module M00845, partly present)
(1) L-Glutamate <=> N-Acetyl-L-glutamate. Reaction R00259 (HUW51_00440, HUW51_09300), as in step 1 of module M00028.
(2) N-Acetyl-L-glutamate <=> N-Acetyl-L-glutamate 5-phosphate. Reaction R02649 (argB), as in step 2 of module M00028.
(3) N-Acetyl-L-glutamate 5-phosphate <=> N-Acetyl-L-glutamate 5-semialdehyde. Reaction R03443 (HUW51_20365), as in step 3 of module M00028.
(4) N-Acetyl-L-glutamate 5-semialdehyde <=> N-Acetylornithine. Reaction R02283 (HUW51_20360), as in step 4 of module M00028.
(5) N-Acetylornithine + Carbamoyl phosphate <=> N-Acetyl-L-citrulline. Reaction R07245. No gene is listed for this step.
(6) N-Acetyl-L-citrulline <=> L-Citrulline. N-Acetyl-L-citrulline + H2O <=> Acetate + L-Citrulline (R09107, EC 3.5.1.16). Catalysed by acetylornithine deacetylase: HUW51_20340.
(7) L-Citrulline + L-Aspartate <=> N-(L-Arginino)succinate. ATP + L-Citrulline + L-Aspartate <=> AMP + Diphosphate + N-(L-Arginino)succinate (R01954, EC 6.3.4.5). Catalysed by argininosuccinate synthase: HUW51_20370.
(8) N-(L-Arginino)succinate <=> L-Arginine + Fumarate. N-(L-Arginino)succinate <=> Fumarate + L-Arginine (R01086, EC 4.3.2.1). Catalysed by argininosuccinate lyase: argH (HUW51_20335).

NAD biosynthesis, tryptophan => quinolinate => NAD (module M00912, partly present)
(1) L-Tryptophan <=> L-Formylkynurenine. L-Tryptophan + Oxygen <=> L-Formylkynurenine (R00678, EC 1.13.11.11). Catalysed by tryptophan 2,3-dioxygenase: HUW51_21325.
(2) L-Formylkynurenine <=> L-Kynurenine. Reaction R01959. No gene is listed for this step.
(3) L-Kynurenine <=> 3-Hydroxy-L-kynurenine. L-Kynurenine + Oxygen + NADPH + H+ <=> 3-Hydroxy-L-kynurenine + NADP+ + H2O (R01960, EC 1.14.13.9). Catalysed by kynurenine 3-monooxygenase: HUW51_02485.
(4) 3-Hydroxy-L-kynurenine <=> 3-Hydroxyanthranilate. 3-Hydroxy-L-kynurenine + H2O <=> 3-Hydroxyanthranilate + L-Alanine (R02668, EC 3.7.1.3). Catalysed by kynureninase: kynU (HUW51_01945).
(5) 3-Hydroxyanthranilate <=> 2-Amino-3-carboxymuconate semialdehyde. 3-Hydroxyanthranilate + Oxygen <=> 2-Amino-3-carboxymuconate semialdehyde (R02665, EC 1.13.11.6). Catalysed by 3-hydroxyanthranilate 3,4-dioxygenase: HUW51_06860.
(6) 2-Amino-3-carboxymuconate semialdehyde <=> Quinolinate. Quinolinate + H2O <=> 2-Amino-3-carboxymuconate semialdehyde (R04293). Non-enzymatic.
(7) Quinolinate <=> Nicotinate D-ribonucleotide. Nicotinate D-ribonucleotide + Diphosphate + CO2 <=> Quinolinate + 5-Phospho-alpha-D-ribose 1-diphosphate (R03348, EC 2.4.2.19). Catalysed by nicotinate-nucleotide pyrophosphorylase (carboxylating): nadC (HUW51_08540).
(8) Nicotinate D-ribonucleotide <=> Deamino-NAD+. ATP + Nicotinate D-ribonucleotide <=> Diphosphate + Deamino-NAD+ (R03005, EC 2.7.7.18). Catalysed by nicotinate-nucleotide adenylyltransferase: HUW51_03530.
(9) Deamino-NAD+ <=> NAD+. ATP + Deamino-NAD+ + L-Glutamine + H2O <=> AMP + Diphosphate + NAD+ + L-Glutamate (R00257, EC 6.3.5.1). Catalysed by NAD+ synthase (glutamine-hydrolysing): nadE (HUW51_23660).

De novo pyrimidine biosynthesis, glutamine (+ PRPP) => UMP (module M00051, partly present)
(1) L-Glutamine <=> Carbamoyl phosphate. 2 ATP + L-Glutamine + HCO3- + H2O <=> 2 ADP + Orthophosphate + L-Glutamate + Carbamoyl phosphate (R00575, EC 6.3.5.5). Catalysed by carbamoyl-phosphate synthase large subunit: carB (HUW51_04410); carbamoyl-phosphate synthase small subunit: carA (HUW51_03185).
(2) Carbamoyl phosphate <=> N-Carbamoyl-L-aspartate. Carbamoyl phosphate + L-Aspartate <=> Orthophosphate + N-Carbamoyl-L-aspartate (R01397, EC 2.1.3.2). Catalysed by aspartate carbamoyltransferase catalytic subunit: HUW51_04795.
(3) N-Carbamoyl-L-aspartate <=> (S)-Dihydroorotate. (S)-Dihydroorotate + H2O <=> N-Carbamoyl-L-aspartate (R01993, EC 3.5.2.3). Catalysed by dihydroorotase: HUW51_01685, HUW51_18405, HUW51_22630.
(4) (S)-Dihydroorotate <=> Orotate. (S)-Dihydroorotate + Quinone <=> Orotate + Hydroquinone (R01868, EC 1.3.5.2). Catalysed by dihydroorotate dehydrogenase: HUW51_20195.
(5) Orotate + 5-Phospho-alpha-D-ribose 1-diphosphate <=> Orotidine 5'-phosphate. Orotidine 5'-phosphate + Diphosphate <=> Orotate + 5-Phospho-alpha-D-ribose 1-diphosphate (R01870, EC 2.4.2.10). Catalysed by orotate phosphoribosyltransferase: HUW51_18120.
(6) Orotidine 5'-phosphate <=> UMP. Orotidine 5'-phosphate <=> UMP + CO2 (R00965, EC 4.1.1.23). Catalysed by orotidine-5'-phosphate decarboxylase: pyrF (HUW51_13605).

Pimeloyl-ACP biosynthesis, BioC-BioH pathway, malonyl-ACP => pimeloyl-ACP (module M00572, partly present)
(1) Malonyl-[acyl-carrier protein] <=> Malonyl-[acp] methyl ester. Reaction R09543. No gene is listed for this step.
(2) Malonyl-[acp] methyl ester <=> 3-Ketoglutaryl-[acp] methyl ester. Malonyl-[acp] methyl ester + Malonyl-[acyl-carrier protein] <=> 3-Ketoglutaryl-[acp] methyl ester + CO2 + Acyl-carrier protein (R10115, EC 2.3.1.179). Catalysed by 3-oxoacyl-[acyl-carrier-protein] synthase II: fabF.
(3) 3-Ketoglutaryl-[acp] methyl ester <=> 3-Hydroxyglutaryl-[acp] methyl ester. 3-Ketoglutaryl-[acp] methyl ester + NADPH + H+ <=> 3-Hydroxyglutaryl-[acp] methyl ester + NADP+ (R10116, EC 1.1.1.100). Catalysed by 3-oxoacyl-[acyl-carrier protein] reductase: fabG, HUW51_06870, HUW51_08875, HUW51_13340, HUW51_21060.
(4) 3-Hydroxyglutaryl-[acp] methyl ester <=> Enoylglutaryl-[acp] methyl ester. Reaction R10117. No gene is listed for this step.
(5) Enoylglutaryl-[acp] methyl ester <=> Glutaryl-[acp] methyl ester. Enoylglutaryl-[acp] methyl ester + NADPH + H+ <=> Glutaryl-[acp] methyl ester + NADP+ (R10118, EC 1.3.1.10). Catalysed by enoyl-[acyl-carrier protein] reductase I: HUW51_06420.
(6) Glutaryl-[acp] methyl ester <=> 3-Ketopimeloyl-[acp] methyl ester. Glutaryl-[acp] methyl ester + Malonyl-[acyl-carrier protein] <=> 3-Ketopimeloyl-[acp] methyl ester + CO2 + Acyl-carrier protein (R10119, EC 2.3.1.179). Catalysed by 3-oxoacyl-[acyl-carrier-protein] synthase II: fabF.
(7) 3-Ketopimeloyl-[acp] methyl ester <=> 3-Hydroxypimeloyl-[acp] methyl ester. 3-Ketopimeloyl-[acp] methyl ester + NADPH + H+ <=> 3-Hydroxypimeloyl-[acp] methyl ester + NADP+ (R10120, EC 1.1.1.100). Catalysed by 3-oxoacyl-[acyl-carrier protein] reductase: fabG, HUW51_06870, HUW51_08875, HUW51_13340, HUW51_21060.
(8) 3-Hydroxypimeloyl-[acp] methyl ester <=> Enoylpimeloyl-[acp] methyl ester. Reaction R10121. No gene is listed for this step.
(9) Enoylpimeloyl-[acp] methyl ester <=> Pimeloyl-[acyl-carrier protein] methyl ester. Enoylpimeloyl-[acp] methyl ester + NADPH + H+ <=> Pimeloyl-[acyl-carrier protein] methyl ester + NADP+ (R10122, EC 1.3.1.10). Catalysed by enoyl-[acyl-carrier protein] reductase I: HUW51_06420.
(10) Pimeloyl-[acyl-carrier protein] methyl ester <=> Pimeloyl-[acyl-carrier protein]. Reaction R09725. No gene is listed for this step.

UDP-MurNAc biosynthesis, Fru-6P => UDP-MurNAc (module M00995, partly present)
(1) D-Fructose 6-phosphate <=> D-Glucosamine 6-phosphate. L-Glutamine + D-Fructose 6-phosphate <=> L-Glutamate + D-Glucosamine 6-phosphate (R00768, EC 2.6.1.16). Catalysed by glutamine---fructose-6-phosphate transaminase (isomerizing): glmS (HUW51_07490).
(2) D-Glucosamine 6-phosphate <=> alpha-D-Glucosamine 1-phosphate. Reaction R02060. No gene is listed for this step.
(3) alpha-D-Glucosamine 1-phosphate <=> N-Acetyl-alpha-D-glucosamine 1-phosphate. Acetyl-CoA + alpha-D-Glucosamine 1-phosphate <=> CoA + N-Acetyl-alpha-D-glucosamine 1-phosphate (R05332, EC 2.3.1.157). Catalysed by bifunctional UDP-N-acetylglucosamine pyrophosphorylase / glucosamine-1-phosphate N-acetyltransferase: HUW51_02010.
(4) N-Acetyl-alpha-D-glucosamine 1-phosphate <=> UDP-N-acetyl-alpha-D-glucosamine. UTP + N-Acetyl-alpha-D-glucosamine 1-phosphate <=> Diphosphate + UDP-N-acetyl-alpha-D-glucosamine (R00416, EC 2.7.7.23). Catalysed by bifunctional UDP-N-acetylglucosamine pyrophosphorylase / glucosamine-1-phosphate N-acetyltransferase: HUW51_02010.
(5) UDP-N-acetyl-alpha-D-glucosamine <=> UDP-N-acetyl-3-(1-carboxyvinyl)-D-glucosamine. Phosphoenolpyruvate + UDP-N-acetyl-alpha-D-glucosamine <=> UDP-N-acetyl-3-(1-carboxyvinyl)-D-glucosamine + Orthophosphate (R00660, EC 2.5.1.7). Catalysed by UDP-N-acetylglucosamine 1-carboxyvinyltransferase: murA (HUW51_23935).
(6) UDP-N-acetyl-3-(1-carboxyvinyl)-D-glucosamine <=> UDP-N-acetylmuramate. UDP-N-acetylmuramate + NAD+ <=> UDP-N-acetyl-3-(1-carboxyvinyl)-D-glucosamine + NADH + H+ (R03191, EC 1.3.1.98). Catalysed by UDP-N-acetylmuramate dehydrogenase: murB (HUW51_22940). Alternatively: UDP-N-acetylmuramate + NADP+ <=> UDP-N-acetyl-3-(1-carboxyvinyl)-D-glucosamine + NADPH + H+ (R03192, EC 1.3.1.98). Catalysed by UDP-N-acetylmuramate dehydrogenase: murB.

PreQ1 biosynthesis, GTP => 7-Aminomethyl-7-deazaguanine (module M00988, partly present)
(1) GTP <=> Formamidopyrimidine nucleoside triphosphate. Reaction R00428 (folE), as in step 1 of module M00126.
(2) Formamidopyrimidine nucleoside triphosphate <=> 2,5-Diaminopyrimidine nucleoside triphosphate. Reaction R05046 (folE), as in step 2 of module M00126.
(3) 2,5-Diaminopyrimidine nucleoside triphosphate <=> 2,5-Diamino-6-(5'-triphosphoryl-3',4'-trihydroxy-2'-oxopentyl)-amino-4-oxopyrimidine. Reaction R05048 (folE), as in step 3 of module M00126.
(4) 2,5-Diamino-6-(5'-triphosphoryl-3',4'-trihydroxy-2'-oxopentyl)-amino-4-oxopyrimidine <=> 7,8-Dihydroneopterin 3'-triphosphate. Reaction R04639 (folE), as in step 4 of module M00126.
(5) 7,8-Dihydroneopterin 3'-triphosphate <=> 6-Carboxy-5,6,7,8-tetrahydropterin. 7,8-Dihydroneopterin 3'-triphosphate + H2O <=> 6-Carboxy-5,6,7,8-tetrahydropterin + Acetaldehyde + Triphosphate (R09959, EC 4.1.2.50). Catalysed by 6-pyruvoyltetrahydropterin/6-carboxytetrahydropterin synthase: HUW51_01410, HUW51_01630.
(6) 6-Carboxy-5,6,7,8-tetrahydropterin <=> 7-Carboxy-7-carbaguanine. 6-Carboxy-5,6,7,8-tetrahydropterin <=> 7-Carboxy-7-carbaguanine + Ammonia (R10002, EC 4.3.99.3). Catalysed by 7-carboxy-7-deazaguanine synthase: HUW51_23245.
(7) 7-Carboxy-7-carbaguanine <=> 7-Cyano-7-carbaguanine. Reaction R09978. No gene is listed for this step.
(8) 7-Cyano-7-carbaguanine <=> 7-Aminomethyl-7-carbaguanine. Reaction R07605. No gene is listed for this step.

Pyrimidine deoxyribonucleotide biosynthesis, UDP => dTTP (module M00938, partly present)
(1) UDP <=> dUDP. Reaction R02018 (HUW51_08435, HUW51_08430), as in step 7 of module M00053.
(2) dUDP <=> dUTP. Reaction R02331 (HUW51_09455), as in step 8 of module M00053.
(3) dUTP <=> dUMP. dUTP + H2O <=> dUMP + Diphosphate (R02100, EC 3.6.1.23). Catalysed by dUTP diphosphatase: dut (HUW51_02775).
(4) dUMP <=> dTMP. dUMP + 5,10-Methylenetetrahydrofolate <=> Dihydrofolate + dTMP (R02101, EC 2.1.1.45). Catalysed by thymidylate synthase: HUW51_21715.
(5) dTMP <=> dTDP. Reaction R02094. No gene is listed for this step.
(6) dTDP <=> dTTP. ATP + dTDP <=> ADP + dTTP (R02093, EC 2.7.4.6). Catalysed by nucleoside-diphosphate kinase: HUW51_09455.

Adenine ribonucleotide degradation, AMP => Urate (module M00958, partly present)
(1) AMP <=> IMP. Reaction R00181. No gene is listed for this step.
(2) IMP <=> Inosine. IMP + H2O <=> Inosine + Orthophosphate (R01126, EC 3.1.3.5). Catalysed by 5'-nucleotidase: HUW51_03815, HUW51_11305; 5'/3'-nucleotidase: surE.
(3) From the substrate of step 1: AMP <=> Adenosine. AMP + H2O <=> Adenosine + Orthophosphate (R00183, EC 3.1.3.5). Catalysed by 5'-nucleotidase: HUW51_03815, HUW51_11305; 5'/3'-nucleotidase: surE.
(4) Adenosine <=> Inosine. Reaction R01560. No gene is listed for this step.
